Membrane Transport: Carbohydrates in an organism or community that the file does not name
Subsystem of Model Exported from COBRA Toolbox (Diogo-Antunes/MastersProject), a genome-scale metabolic model of an organism or community that the file does not name. It holds 24 reactions and 30 genes.

reaction | equation | compartment | EC | gene rule | PMID
Allulose transport via ABC system (import) | Allulose [extracellular] + Phosphoenolpyruvate [cytosol] -> Allulose 6-phosphate [cytosol] + Pyruvate [cytosol] | several | 7.5.2.- | BZO99_RS08555 and BZO99_RS08560 and BZO99_RS00140 | 32194617
Cellobiose transport via PEPPyr PTS | Cellobiose [extracellular] + Phosphoenolpyruvate [cytosol] -> 6-Phospho-beta-D-glucosyl-(1,4)-D-glucose [cytosol] + Pyruvate [cytosol] | several | 2.7.1.205 | BZO99_RS04615 and BZO99_RS04610 and BZO99_RS07230 and BZO99_RS08560 and BZO99_RS08555 | 23974365, 26970054, 29147021, 25527553
Deoxyribose transport via ABC system | ATP [cytosol] + Deoxyribose [extracellular] + H2O-H2O [cytosol] -> ADP [cytosol] + Deoxyribose [cytosol] + H+ [cytosol] + Phosphate [cytosol] | several | 7.5.2.- | BZO99_RS08320 and BZO99_RS08315 and BZO99_RS08310 | 32194617, 30625152
Deoxyribose transport in via proton symporter | Deoxyribose [extracellular] + H+ [extracellular] -> Deoxyribose [cytosol] + H+ [cytosol] | several | - | - | -
D-fructose transport via PEP:Pyr PTS | D-Fructose [extracellular] + Phosphoenolpyruvate [cytosol] -> D-Fructose-1-phosphate [cytosol] + Pyruvate [cytosol] | several | 2.7.1.202 | (BZO99_RS00140 and BZO99_RS08560 and BZO99_RS08555) or ((BZO99_RS04095 or BZO99_RS04100 or BZO99_RS04090) and BZO99_RS08560 and BZO99_RS08555) | 23974365, 32194617, 26970054, 25527553, 30625152
D-fructose transport via PEP:Pyr PTS (f6p generating) | D-Fructose [extracellular] + Phosphoenolpyruvate [cytosol] -> D-Fructose-6-phosphate [cytosol] + Pyruvate [cytosol] | several | 2.7.1.- | BZO99_RS04090 and BZO99_RS04095 and BZO99_RS04100 and BZO99_RS08555 and BZO99_RS08560 | 32194617
Galactose transport via the ABC system | ATP [cytosol] + D-Galactose [extracellular] + H2O-H2O [cytosol] -> ADP [cytosol] + D-Galactose [cytosol] + H+ [cytosol] + Phosphate [cytosol] | several | 7.5.2.- | BZO99_RS05765 and BZO99_RS05770 and BZO99_RS05775 | 32194617
D galactose transport in via proton symport | D-Galactose [extracellular] + H+ [extracellular] -> D-Galactose [cytosol] + H+ [cytosol] | several | - | - | -
D-glucose transport via PEP:Pyr PTS | D-Glucose [extracellular] + Phosphoenolpyruvate [cytosol] -> D-Glucose-6-phosphate [cytosol] + Pyruvate [cytosol] | several | 2.7.1.199 | (((BZO99_RS04535 or BZO99_RS01075) and BZO99_RS01070) or BZO99_RS04535 or BZO99_RS01075) and BZO99_RS08560 and BZO99_RS08555 | 23974365, 29147021, 25527553
D-glucose transport in via proton symport | D-Glucose [extracellular] + H+ [extracellular] <-> D-Glucose [cytosol] + H+ [cytosol] | several | - | BZO99_RS11210 | 26970054, 29147021, 25527553
Lactose transport via proton symport | H+ [extracellular] + Lactose [extracellular] <-> H+ [cytosol] + Lactose [cytosol] | several | - | - | -
L malate reversible transport via proton symport | H+ [extracellular] + L-Malate [extracellular] -> H+ [cytosol] + L-Malate [cytosol] | several | - | BZO99_RS04980 | 23974365, 26970054
Maltose transport via ABC system | ATP [cytosol] + H2O-H2O [cytosol] + Maltose [extracellular] -> ADP [cytosol] + H+ [cytosol] + Maltose [cytosol] + Phosphate [cytosol] | several | 7.5.2.1 | BZO99_RS04565 and BZO99_RS09615 and BZO99_RS09620 and BZO99_RS09625 | 23974365, 32194617, 26970054
Maltoheptaose transport via ABC system | ATP [cytosol] + H2O-H2O [cytosol] + Maltoheptaose [extracellular] -> ADP [cytosol] + H+ [cytosol] + Maltoheptaose [cytosol] + Phosphate [cytosol] | several | 7.5.2.2 | BZO99_RS04565 and BZO99_RS09615 and BZO99_RS09620 and BZO99_RS09625 | 32194617
Maltohexaose transport via ABC system | ATP [cytosol] + H2O-H2O [cytosol] + Maltohexaose [extracellular] -> ADP [cytosol] + H+ [cytosol] + Maltohexaose [cytosol] + Phosphate [cytosol] | several | 7.5.2.2 | BZO99_RS04565 and BZO99_RS09615 and BZO99_RS09620 and BZO99_RS09625 | 32194617, 30625152
Maltopentose transport via ABC system | ATP [cytosol] + H2O-H2O [cytosol] + Maltopentaose [extracellular] -> ADP [cytosol] + H+ [cytosol] + Maltopentaose [cytosol] + Phosphate [cytosol] | several | 7.5.2.2 | BZO99_RS04565 and BZO99_RS09615 and BZO99_RS09620 and BZO99_RS09625 | 32194617
Maltose transport via PEP:Pyr PTS | Maltose [extracellular] + Phosphoenolpyruvate [cytosol] -> Maltose 6'-phosphate [cytosol] + Pyruvate [cytosol] | several | - | BZO99_RS08560 and BZO99_RS08555 and (BZO99_RS04535 or BZO99_RS01075) | 30625152
Maltotriose transport via ABC system | ATP [cytosol] + H2O-H2O [cytosol] + Maltotriose [extracellular] -> ADP [cytosol] + H+ [cytosol] + Maltotriose [cytosol] + Phosphate [cytosol] | several | 7.5.2.1 | BZO99_RS04565 and BZO99_RS09615 and BZO99_RS09620 and BZO99_RS09625 | 32194617
Maltotetraose transport via ABC system | ATP [cytosol] + H2O-H2O [cytosol] + Maltotetraose [extracellular] -> ADP [cytosol] + H+ [cytosol] + Maltotetraose [cytosol] + Phosphate [cytosol] | several | 7.5.2.1 | BZO99_RS04565 and BZO99_RS09615 and BZO99_RS09620 and BZO99_RS09625 | 32194617
D-mannose transport via PEP:Pyr PTS | D-Mannose [extracellular] + Phosphoenolpyruvate [cytosol] -> D-Mannose-6-phosphate [cytosol] + Pyruvate [cytosol] | several | 2.7.1.191 | (BZO99_RS04095 or BZO99_RS04100 or BZO99_RS04090) and BZO99_RS08560 and BZO99_RS08555 | 23974365, 32194617, 26970054
Trehalose transport via PEP:Pyr PTS | Phosphoenolpyruvate [cytosol] + Trehalose [extracellular] -> Pyruvate [cytosol] + Alpha,alpha'-Trehalose-6-phosphate [cytosol] | several | 2.7.1.201 | BZO99_RS04530 and BZO99_RS08560 and BZO99_RS08555 and BZO99_RS05595 | 23974365, 32194617, 29147021, 30625152
D-ribose transport via ABC system | ATP [cytosol] + H2O-H2O [cytosol] + D-Ribose [extracellular] -> ADP [cytosol] + H+ [cytosol] + Phosphate [cytosol] + D-Ribose [cytosol] | several | 3.6.3.17 | BZO99_RS01885 and BZO99_RS01880 and BZO99_RS01875 | 23974365
D ribose transport out via ABC system | ATP [cytosol] + H2O-H2O [cytosol] + D-Ribose [cytosol] -> ADP [cytosol] + H+ [cytosol] + Phosphate [cytosol] + D-Ribose [extracellular] | several | - | BZO99_RS01875 and BZO99_RS01880 and BZO99_RS01885 and BZO99_RS01890 | -
Ribose transport in via proton symporter | H+ [extracellular] + D-Ribose [extracellular] -> H+ [cytosol] + D-Ribose [cytosol] | several | - | BZO99_RS11210 | 26970054

Genes: BZO99_RS08555, BZO99_RS08560, BZO99_RS00140, BZO99_RS04615, BZO99_RS04610, BZO99_RS07230, BZO99_RS08320, BZO99_RS08315, BZO99_RS08310, BZO99_RS04095, BZO99_RS04100, BZO99_RS04090, BZO99_RS05765, BZO99_RS05770, BZO99_RS05775, BZO99_RS04535, BZO99_RS01075, BZO99_RS01070, BZO99_RS11210, BZO99_RS04980, BZO99_RS04565, BZO99_RS09615, BZO99_RS09620, BZO99_RS09625, BZO99_RS01885, BZO99_RS01880, BZO99_RS01875, BZO99_RS01890, BZO99_RS04530, BZO99_RS05595